# Cardiolipin Biosynthesis CL(16:0/22:5(7Z,10Z,13Z,16Z,19Z)/18:1(9Z)/22:5(7Z,10Z,13Z,16Z,19Z)) (SMP0068867, PW069880)

Organism: Mus musculus
Category: Metabolic

## Summary
Cardiolipin (CL) is an important component of the inner mitochondrial membrane where it constitutes about 20% of the total lipid composition. It is essential for the optimal function of numerous enzymes that are involved in mitochondrial energy metabolism (Wikipedia). Cardiolipin biosynthesis occurs mainly in the mitochondria, but there also exists an alternative synthesis route for CDP-diacylglycerol that takes place in the endoplasmic reticulum. This second route may supplement this pathway. All membrane-localized enzymes are coloured dark green in the image. First, dihydroxyacetone phosphate (or glycerone phosphate) from glycolysis is used by the cytosolic enzyme glycerol-3-phosphate dehydrogenase [NAD(+)] to synthesize sn-glycerol 3-phosphate. Second, the mitochondrial outer membrane enzyme glycerol-3-phosphate acyltransferase esterifies an acyl-group to the sn-1 position of sn-glycerol 3-phosphate to form 1-acyl-sn-glycerol 3-phosphate (lysophosphatidic acid or LPA). Third, the enzyme 1-acyl-sn-glycerol-3-phosphate acyltransferase converts LPA into phosphatidic acid (PA or 1,2-diacyl-sn-glycerol 3-phosphate) by esterifying an acyl-group to the sn-2 position of the glycerol backbone. PA is then transferred to the inner mitochondrial membrane to continue cardiolipin synthesis. Fourth, magnesium-dependent phosphatidate cytidylyltransferase catalyzes the conversion of PA into CDP-diacylglycerol. Fifth, CDP-diacylglycerol--glycerol-3-phosphate 3-phosphatidyltransferase synthesizes phosphatidylglycerophosphate (PGP). Sixth, phosphatidylglycerophosphatase and protein-tyrosine phosphatase dephosphorylates PGP to form phosphatidylglycerol (PG). Last, cardiolipin synthase catalyzes the synthesis of cardiolipin by transferring a phosphatidyl group from a second CDP-diacylglycerol to PG. It requires a divalent metal cation cofactor.

## Steps
1. NADH + Dihydroxyacetone phosphate + Hydrogen Ion => NAD + Glycerol 3-phosphate; catalyst: Glycerol-3-phosphate dehydrogenase [NAD(+)], cytoplasmic (Gpd1)
2. Palmityl-CoA + Glycerol 3-phosphate => Coenzyme A + LPA(16:0/0:0); catalyst: Glycerol-3-phosphate acyltransferase 1, mitochondrial (Gpam)
3. Clupanodonoyl-CoA + LPA(16:0/0:0) => Coenzyme A + PA(16:0/22:5(7Z,10Z,13Z,16Z,19Z)); catalyst: 1-acyl-sn-glycerol-3-phosphate acyltransferase epsilon (Agpat5)
4. Transport: PA(16:0/22:5(7Z,10Z,13Z,16Z,19Z)) [Mitochondrial Outer Membrane] => PA(16:0/22:5(7Z,10Z,13Z,16Z,19Z)) [Mitochondrial Inner Membrane]
5. PA(16:0/22:5(7Z,10Z,13Z,16Z,19Z)) + Cytidine triphosphate => CDP-DG(16:0/22:5(7Z,10Z,13Z,16Z,19Z)) + Pyrophosphate; catalyst: Phosphatidate cytidylyltransferase 2 (Cds2); EC 2.7.7.41
6. CDP-DG(16:0/22:5(7Z,10Z,13Z,16Z,19Z)) + Glycerol 3-phosphate => Cytidine monophosphate + PGP(16:0/22:5(7Z,10Z,13Z,16Z,19Z)); catalyst: CDP-diacylglycerol--glycerol-3-phosphate 3-phosphatidyltransferase, mitochondrial (Pgs1); EC 2.7.8.5
7. Water + PGP(16:0/22:5(7Z,10Z,13Z,16Z,19Z)) => PG(16:0/22:5(7Z,10Z,13Z,16Z,19Z)) + Phosphate; catalyst: Phosphatidylglycerophosphatase and protein-tyrosine phosphatase 1 (Ptpmt1)
8. CDP-DG(18:1(9Z)/22:5(7Z,10Z,13Z,16Z,19Z)) + PG(16:0/22:5(7Z,10Z,13Z,16Z,19Z)) => Cytidine monophosphate + CL(16:0/22:5(7Z,10Z,13Z,16Z,19Z)/18:1(9Z)/22:5(7Z,10Z,13Z,16Z,19Z)); catalyst: Cardiolipin synthase (CMP-forming) (Crls1)

## Linked pathways
Glycolysis via Dihydroxyacetone phosphate

## Proteins
Glycerol-3-phosphate acyltransferase 1, mitochondrial (Gpam, Q61586); Phosphatidylglycerophosphatase and protein-tyrosine phosphatase 1 (Ptpmt1, Q66GT5); CDP-diacylglycerol--glycerol-3-phosphate 3-phosphatidyltransferase, mitochondrial (Pgs1, Q8BHF7); Phosphatidate cytidylyltransferase 2 (Cds2, Q99L43); 1-acyl-sn-glycerol-3-phosphate acyltransferase epsilon (Agpat5, Q9D1E8); Cardiolipin synthase (CMP-forming) (Crls1, Q80ZM8); Glycerol-3-phosphate dehydrogenase [NAD(+)], cytoplasmic (Gpd1, P13707)

## Metabolites
CDP-DG(16:0/22:5(7Z,10Z,13Z,16Z,19Z)); CDP-DG(18:1(9Z)/22:5(7Z,10Z,13Z,16Z,19Z)); CL(16:0/22:5(7Z,10Z,13Z,16Z,19Z)/18:1(9Z)/22:5(7Z,10Z,13Z,16Z,19Z)); Clupanodonoyl-CoA; Coenzyme A; Cytidine monophosphate; Cytidine triphosphate; Dihydroxyacetone phosphate; Glycerol 3-phosphate; Hydrogen Ion; LPA(16:0/0:0); NAD; NADH; PA(16:0/22:5(7Z,10Z,13Z,16Z,19Z)); PG(16:0/22:5(7Z,10Z,13Z,16Z,19Z)); PGP(16:0/22:5(7Z,10Z,13Z,16Z,19Z)); Palmityl-CoA; Phosphate; Pyrophosphate; Water